Pathway: Metabolic pathways - Parabacteroides faecis (part 6 of 6)
KEGG pathway pfai01100
Organism: Parabacteroides faecis (Prokaryotes > Bacteria > Bacteroidota > Parabacteroides)
The steps and any description are KEGG's general ones. This genome's genes are matched to them by orthology.

Further reactions
* myo-Inositol 4-phosphate <=> myo-Inositol. myo-Inositol 4-phosphate + H2O <=> myo-Inositol + Orthophosphate (R01186, EC 3.1.3.25). Catalysed by myo-inositol-1(or 4)-monophosphatase: NXY11_24580.
* Glycerone <=> Glycerone phosphate. Phosphoenolpyruvate + Glycerone <=> Pyruvate + Glycerone phosphate (R01012, EC 2.7.1.121). Catalysed by phosphoenolpyruvate---glycerone phosphotransferase subunit DhaK: NXY11_10315; phosphoenolpyruvate---glycerone phosphotransferase subunit DhaL: NXY11_10310.
* N-Carbamoylputrescine <=> Putrescine. N-Carbamoylputrescine + H2O <=> Putrescine + CO2 + Ammonia (R01152, EC 3.5.1.53). Catalysed by N-carbamoylputrescine amidase: NXY11_03395.
* Putrescine <=> N-Acetylputrescine. Acetyl-CoA + Putrescine <=> CoA + N-Acetylputrescine (R01154, EC 2.3.1.57). Catalysed by diamine N-acetyltransferase: NXY11_05765.
* Carboxyspermidine <=> Spermidine. Carboxyspermidine <=> Spermidine + CO2 (R09081, EC 4.1.1.96). Catalysed by carboxynorspermidine decarboxylase: nspC.
* Agmatine <=> N1-[(S)-3-amino-3-carboxypropyl]agmatine. N1-[(S)-3-amino-3-carboxypropyl]agmatine + NADP+ + H2O <=> Agmatine + L-Aspartate 4-semialdehyde + NADPH + H+ (R13291, EC 1.5.1.55). Catalysed by carboxyaminopropylagmatine dehydrogenase: NXY11_03095.
* N1-[(S)-3-amino-3-carboxypropyl]agmatine <=> N1-(3-Aminopropyl)agmatine. N1-[(S)-3-amino-3-carboxypropyl]agmatine <=> N1-(3-Aminopropyl)agmatine + CO2 (R13284, EC 4.1.1.127). Catalysed by carboxyaminopropylagmatine decarboxylase: nspC.
* 3,4-Dihydroxymandelaldehyde <=> 3,4-Dihydroxyphenylethyleneglycol. 3,4-Dihydroxyphenylethyleneglycol + NAD+ <=> 3,4-Dihydroxymandelaldehyde + NADH + H+ (R04880, EC 1.1.1.1). Catalysed by alcohol dehydrogenase: NXY11_05965.
* L-Glutamate 5-semialdehyde <=> L-Glutamate. L-Glutamate 5-semialdehyde + NAD+ + H2O <=> L-Glutamate + NADH + H+ (R00245, EC 1.2.1.88). Catalysed by 1-pyrroline-5-carboxylate dehydrogenase: pruA.
* 3'-Phosphoadenylyl sulfate <=> Adenylyl sulfate. 3'-Phosphoadenylyl sulfate + H2O <=> Adenylyl sulfate + Orthophosphate (R00508, EC 3.1.3.7). Catalysed by 3'(2'), 5'-bisphosphate nucleotidase: cysQ (NXY11_09165); bifunctional oligoribonuclease and PAP phosphatase NrnA: NXY11_03130.
* D-Galactose <=> D-Tagatose (R13545, EC 5.3.1.4). Catalysed by L-arabinose isomerase: NXY11_15470.
* UDP-L-arabinose <=> UDP-L-arabinofuranose (R09009, EC 5.4.99.9). Catalysed by UDP-galactopyranose mutase: glf.
* Arabinan <=> L-Arabinose. Arabinan + H2O <=> Arabinan + L-Arabinose (R01762, EC 3.2.1.55). Catalysed by alpha-L-arabinofuranosidase: NXY11_12485.
* Lactose <=> alpha-D-Glucose + D-Galactose. Lactose + H2O <=> alpha-D-Glucose + D-Galactose (R01678, EC 3.2.1.23). Catalysed by beta-galactosidase: NXY11_01390, NXY11_02705, NXY11_05095, NXY11_05305, NXY11_10910, NXY11_12190, NXY11_13635, NXY11_16250, NXY11_17020, NXY11_17570, NXY11_20830, NXY11_22500, NXY11_22720, NXY11_23450, NXY11_25960.
* Raffinose <=> Sucrose. Raffinose + H2O <=> D-Galactose + Sucrose (R01103, EC 3.2.1.22). Catalysed by alpha-galactosidase: NXY11_08735, NXY11_20700, NXY11_22315, NXY11_22320, NXY11_22335.
* Melibiose <=> D-Glucose. Melibiose + H2O <=> D-Galactose + D-Glucose (R01101, EC 3.2.1.22). Catalysed by alpha-galactosidase: NXY11_08735, NXY11_20700, NXY11_22315, NXY11_22320, NXY11_22335.
* D-Gal alpha 1->6D-Gal alpha 1->6D-Glucose <=> D-Galactose. D-Gal alpha 1->6D-Gal alpha 1->6D-Glucose + H2O <=> D-Galactose + Melibiose (R05549, EC 3.2.1.22). Catalysed by alpha-galactosidase: NXY11_08735, NXY11_20700, NXY11_22315, NXY11_22320, NXY11_22335.
* Raffinose <=> Stachyose. Stachyose + H2O <=> Raffinose + D-Galactose (R03634, EC 3.2.1.22). Catalysed by alpha-galactosidase: NXY11_08735, NXY11_20700, NXY11_22315, NXY11_22320, NXY11_22335.
* sn-Glycerol 3-phosphate <=> Glycerone phosphate. sn-Glycerol 3-phosphate + NAD+ <=> Glycerone phosphate + NADH + H+ (R00842, EC 1.1.1.94). Catalysed by glycerol-3-phosphate dehydrogenase (NAD(P)+): NXY11_02525.
* sn-Glycerol 3-phosphate <=> Glycerone phosphate. sn-Glycerol 3-phosphate + NADP+ <=> Glycerone phosphate + NADPH + H+ (R00844, EC 1.1.1.94). Catalysed by glycerol-3-phosphate dehydrogenase (NAD(P)+): NXY11_02525.
* sn-Glycerol 3-phosphate <=> Glycerol. ATP + Glycerol <=> ADP + sn-Glycerol 3-phosphate (R00847, EC 2.7.1.30). Catalysed by glycerol kinase: glpK (NXY11_04775).
* 1-Organyl-2-lyso-sn-glycero-3-phosphocholine <=> 1-Radyl-2-acyl-sn-glycero-3-phosphocholine. 1-Radyl-2-acyl-sn-glycero-3-phosphocholine + H2O <=> 1-Organyl-2-lyso-sn-glycero-3-phosphocholine + Carboxylate (R07387, EC 3.1.1.4). Catalysed by phospholipase A1/A2: NXY11_01235.
* 1,2-Diacyl-sn-glycerol <=> Phosphatidate. ATP + 1,2-Diacyl-sn-glycerol <=> ADP + Phosphatidate (R02240, EC 2.7.1.107). Catalysed by diacylglycerol kinase (ATP): NXY11_01475.
* N-Acetyl-D-glucosamine 6-phosphate <=> D-Glucosamine 6-phosphate. N-Acetyl-D-glucosamine 6-phosphate + H2O <=> D-Glucosamine 6-phosphate + Acetate (R02059, EC 3.5.1.25). Catalysed by N-acetylglucosamine-6-phosphate deacetylase: nagA (NXY11_13605), nagA (NXY11_13610).
* Ethylene glycol <=> Glycolaldehyde. Ethylene glycol + NAD+ <=> Glycolaldehyde + NADH + H+ (R01781, EC 1.1.1.77). Catalysed by lactaldehyde reductase: fucO (NXY11_01985).
* Lactosylceramide <=> Globotriaosylceramide. H2O + Globotriaosylceramide <=> D-Galactose + Lactosylceramide (R05961, EC 3.2.1.22). Catalysed by alpha-galactosidase: NXY11_08735, NXY11_20700, NXY11_22315, NXY11_22320, NXY11_22335.
* Globotriaosylceramide <=> Globoside. H2O + Globoside <=> N-Acetyl-D-galactosamine + Globotriaosylceramide (R05963, EC 3.2.1.52). Catalysed by hexosaminidase: NXY11_06750, NXY11_07925, NXY11_08690, NXY11_09215, NXY11_10905, NXY11_17575, NXY11_19395, NXY11_20575, NXY11_20675, NXY11_24895, NXY11_25035, NXY11_25420.
* GM3 <=> GM2. GM2 + H2O <=> GM3 + N-Acetyl-D-galactosamine (R06004, EC 3.2.1.52). Catalysed by hexosaminidase: NXY11_06750, NXY11_07925, NXY11_08690, NXY11_09215, NXY11_10905, NXY11_17575, NXY11_19395, NXY11_20575, NXY11_20675, NXY11_24895, NXY11_25035, NXY11_25420.
* 5-Dehydro-4-deoxy-D-glucuronate <=> (4S)-4,6-Dihydroxy-2,5-dioxohexanoate (R04383, EC 5.3.1.17). Catalysed by 4-deoxy-L-threo-5-hexosulose-uronate ketol-isomerase: kduI (NXY11_25575).
* 4-Deoxy-L-threo-hex-4-enopyranuronate <=> 5-Dehydro-4-deoxy-D-glucuronate (R13196, EC 4.2.99.25). Catalysed by unsaturated pyranuronate lyase: NXY11_03500.
* Cardiolipin <=> Phosphatidylglycerol. 2 Phosphatidylglycerol <=> Cardiolipin + Glycerol (R07390, EC 2.7.8.-). Catalysed by cardiolipin synthase A/B: cls (NXY11_25105).
* D-Glucose 6-phosphate <=> D-Glucose. ATP + D-Glucose <=> ADP + D-Glucose 6-phosphate (R00299, EC 2.7.1.1, 2.7.1.2). Catalysed by hexokinase: NXY11_23470; glucokinase: NXY11_02425, NXY11_16385.
* D-Glucose 6-phosphate <=> D-Fructose 6-phosphate (R00771, EC 5.3.1.9). Catalysed by glucose-6-phosphate isomerase: NXY11_02520; glucose-6-phosphate isomerase, archaeal: NXY11_02420, NXY11_02430.
* D-Glucose 6-phosphate <=> 1D-myo-Inositol 3-phosphate (R07324, EC 5.5.1.4). Catalysed by myo-inositol-1-phosphate synthase: NXY11_11680.
* Lactosylceramide <=> Glucosylceramide. Lactosylceramide + H2O <=> Glucosylceramide + D-Galactose (R03355, EC 3.2.1.23). Catalysed by beta-galactosidase: NXY11_01390, NXY11_02705, NXY11_05095, NXY11_05305, NXY11_10910, NXY11_12190, NXY11_13635, NXY11_16250, NXY11_17020, NXY11_17570, NXY11_20830, NXY11_22500, NXY11_22720, NXY11_23450, NXY11_25960.
* Lactosylceramide sulfate <=> Gangliotriaosylceramide-II3 sulfate. Gangliotriaosylceramide-II3 sulfate + H2O <=> Lactosylceramide sulfate + N-Acetyl-D-galactosamine (R12963, EC 3.2.1.52). Catalysed by hexosaminidase: NXY11_06750, NXY11_07925, NXY11_08690, NXY11_09215, NXY11_10905, NXY11_17575, NXY11_19395, NXY11_20575, NXY11_20675, NXY11_24895, NXY11_25035, NXY11_25420.
* Cys-Gly <=> Glycine + L-Cysteine. Cys-Gly + H2O <=> L-Cysteine + Glycine (R00899, EC 3.4.11.2, 3.4.13.-). Catalysed by aminopeptidase N: NXY11_08940; dipeptidase D: NXY11_00730, NXY11_23720.
* R-S-Cysteinylglycine <=> S-Substituted L-cysteine. R-S-Cysteinylglycine + H2O <=> S-Substituted L-cysteine + Glycine (R04951, EC 3.4.11.2, 3.4.13.-). Catalysed by aminopeptidase N: NXY11_08940; dipeptidase D: NXY11_00730, NXY11_23720.
* Nitroalkane <=> Nitrite. Ethylnitronate + Oxygen + Reduced FMN <=> Acetaldehyde + Nitrite + FMN + H2O (R00025, EC 1.13.12.16). Catalysed by nitronate monooxygenase: NXY11_24910.
* 4-Hydroxy-2-oxoglutarate <=> Glyoxylate. 4-Hydroxy-2-oxoglutarate <=> Pyruvate + Glyoxylate (R00470, EC 4.1.3.42). Catalysed by 2-dehydro-3-deoxyphosphogluconate aldolase / (4S)-4-hydroxy-2-oxoglutarate aldolase: NXY11_23230.
* L-Asparagine <=> L-Aspartate. ATP + L-Aspartate + Ammonia <=> AMP + Diphosphate + L-Asparagine (R00483, EC 6.3.1.1). Catalysed by aspartate--ammonia ligase: asnA (NXY11_16705).
* L-Asparagine <=> L-Aspartate. L-Asparagine + H2O <=> L-Aspartate + Ammonia (R00485, EC 3.5.1.1). Catalysed by L-asparaginase: NXY11_04150; L-asparaginase / beta-aspartyl-peptidase: NXY11_12225, NXY11_12230.
* L-Asparagine <=> L-Aspartate. ATP + L-Aspartate + L-Glutamine + H2O <=> AMP + Diphosphate + L-Asparagine + L-Glutamate (R00578, EC 6.3.5.4). Catalysed by asparagine synthase (glutamine-hydrolysing): asnB (NXY11_03515).
* ITP <=> IMP. ITP + H2O <=> IMP + Diphosphate (R00720, EC 3.6.1.66). Catalysed by XTP/dITP diphosphohydrolase: NXY11_21385.
* ITP <=> IDP. ATP + IDP <=> ADP + ITP (R00722, EC 2.7.4.6). Catalysed by nucleoside-diphosphate kinase: ndk.
* Ethanol <=> Acetaldehyde. Ethanol + NADP+ <=> Acetaldehyde + NADPH + H+ (R00746, EC 1.1.1.2). Catalysed by alcohol dehydrogenase (NADP+): NXY11_18260.
* Ethanol <=> Acetaldehyde. Ethanol + NAD+ <=> Acetaldehyde + NADH + H+ (R00754, EC 1.1.1.1). Catalysed by alcohol dehydrogenase: NXY11_05965.
* Dolichyl phosphate D-mannose <=> GDP-mannose + Dolichyl phosphate. GDP-mannose + Dolichyl phosphate <=> GDP + Dolichyl phosphate D-mannose (R01009, EC 2.4.1.83). Catalysed by dolichol-phosphate mannosyltransferase: NXY11_09955.
* D-Ribose <=> D-Ribose 5-phosphate. ATP + D-Ribose <=> ADP + D-Ribose 5-phosphate (R01051, EC 2.7.1.15). Catalysed by ribokinase: rbsK (NXY11_11275).
* ADP-ribose <=> D-Ribose 5-phosphate. ADP-ribose + H2O <=> AMP + D-Ribose 5-phosphate (R01054, EC 3.6.1.13, 3.6.1.-). Catalysed by ADP-ribose diphosphatase: NXY11_09020.
* O-Acetyl-L-homoserine <=> L-Homocysteine. O-Acetyl-L-homoserine + Hydrogen sulfide <=> L-Homocysteine + Acetate (R01287, EC 2.5.1.49). Catalysed by O-acetylhomoserine (thiol)-lyase: NXY11_04760, NXY11_11145, NXY11_16425.
* 2-Oxosuccinamate <=> Oxaloacetate. 2-Oxosuccinamate + H2O <=> Oxaloacetate + Ammonia (R00348, EC 3.5.1.3). Catalysed by omega-amidase: NXY11_00975.
* Acyl-[acyl-carrier protein] <=> trans-2,3-Dehydroacyl-[acyl-carrier protein]. Acyl-[acyl-carrier protein] + NADP+ <=> trans-2,3-Dehydroacyl-[acyl-carrier protein] + NADPH + H+ (R01404, EC 1.3.1.10). Catalysed by enoyl-[acyl-carrier protein] reductase I: NXY11_23905.
* D-Xylose <=> D-Xylulose (R01432, EC 5.3.1.5). Catalysed by xylose isomerase: xylA.
* Cob(I)alamin <=> Cobamide coenzyme. ATP + Cob(I)alamin <=> Triphosphate + Cobamide coenzyme (R01492, EC 2.5.1.17). Catalysed by cob(I)alamin adenosyltransferase: NXY11_10005, NXY11_22840.
* Deoxycytidine <=> dCMP. dCMP + H2O <=> Deoxycytidine + Orthophosphate (R01664, EC 3.1.3.5). Catalysed by 5'-nucleotidase: NXY11_03555; 5'/3'-nucleotidase: surE.
* (R)-S-Lactoylglutathione <=> (R)-Lactate. (R)-S-Lactoylglutathione + H2O <=> Glutathione + (R)-Lactate (R01736, EC 3.1.2.6). Catalysed by hydroxyacylglutathione hydrolase: NXY11_01565.
* O-Acetyl-L-homoserine <=> L-Homoserine. Acetyl-CoA + L-Homoserine <=> CoA + O-Acetyl-L-homoserine (R01776, EC 2.3.1.31). Catalysed by homoserine O-succinyltransferase/O-acetyltransferase: metA.
* D-Glucosamine <=> D-Glucosamine 6-phosphate. ATP + D-Glucosamine <=> ADP + D-Glucosamine 6-phosphate (R01961, EC 2.7.1.1). Catalysed by hexokinase: NXY11_23470.
* O-Acetyl-L-homoserine <=> L-Homocysteine. O-Acetyl-L-homoserine + Thiosulfate + Thioredoxin + H+ <=> L-Homocysteine + Sulfite + Thioredoxin disulfide + Acetate (R02026). Catalysed by O-acetylhomoserine (thiol)-lyase: NXY11_04760, NXY11_11145, NXY11_16425.
* Propane-1,2-diol <=> (S)-Lactaldehyde. Propane-1,2-diol + NAD+ <=> (S)-Lactaldehyde + NADH + H+ (R02257, EC 1.1.1.77). Catalysed by lactaldehyde reductase: fucO.
* (S)-Lactaldehyde <=> (S)-Lactate. (S)-Lactaldehyde + NAD+ + H2O <=> (S)-Lactate + NADH + H+ (R01446, EC 1.2.1.22). Catalysed by lactaldehyde dehydrogenase / glycolaldehyde dehydrogenase: aldA.
* Arachidonate <=> Phosphatidylcholine. Phosphatidylcholine + H2O <=> 1-Acyl-sn-glycero-3-phosphocholine + Arachidonate (R01317, EC 3.1.1.4). Catalysed by phospholipase A1/A2: NXY11_01235.
* Nicotinamide-beta-riboside <=> Nicotinamide. Nicotinamide-beta-riboside + Orthophosphate <=> Nicotinamide + alpha-D-Ribose 1-phosphate (R02294, EC 2.4.2.1). Catalysed by purine-nucleoside phosphorylase: NXY11_06070.
* Nicotinamide-beta-riboside <=> Nicotinamide D-ribonucleotide. Nicotinamide D-ribonucleotide + H2O <=> Nicotinamide-beta-riboside + Orthophosphate (R02323, EC 3.1.3.5). Catalysed by 5'-nucleotidase: NXY11_03555; 5'/3'-nucleotidase: surE.
* Nicotinamide D-ribonucleotide <=> NAD+. NAD+ + H2O <=> AMP + Nicotinamide D-ribonucleotide (R00103, EC 3.6.1.22). Catalysed by NAD+ diphosphatase: nudC.
* Nicotinamide D-ribonucleotide <=> NAD+. ATP + Nicotinamide D-ribonucleotide <=> Diphosphate + NAD+ (R00137, EC 2.7.7.18). Catalysed by nicotinate-nucleotide adenylyltransferase: nadD.
* Nicotinamide D-ribonucleotide <=> Nicotinate D-ribonucleotide. Nicotinamide D-ribonucleotide + H2O <=> Nicotinate D-ribonucleotide + Ammonia (R02322, EC 3.5.1.42). Catalysed by nicotinamide-nucleotide amidase: NXY11_04575.
* L-Rhamnose <=> L-Rhamnulose (R02437, EC 5.3.1.14). Catalysed by L-rhamnose isomerase: NXY11_09390.
* L-Rhamnulose <=> L-Rhamnulose 1-phosphate. ATP + L-Rhamnulose <=> ADP + L-Rhamnulose 1-phosphate (R03014, EC 2.7.1.5). Catalysed by rhamnulokinase: NXY11_09395.
* L-Rhamnulose 1-phosphate <=> Glycerone phosphate. L-Rhamnulose 1-phosphate <=> Glycerone phosphate + (S)-Lactaldehyde (R02263, EC 4.1.2.19). Catalysed by rhamnulose-1-phosphate aldolase: rhaD.
* Deoxycytidine <=> Deoxyuridine. Deoxycytidine + H2O <=> Deoxyuridine + Ammonia (R02485, EC 3.5.4.5). Catalysed by cytidine deaminase: NXY11_00695.
* Deoxyuridine <=> dUMP. dUMP + H2O <=> Deoxyuridine + Orthophosphate (R02102, EC 3.1.3.5). Catalysed by 5'-nucleotidase: NXY11_03555; 5'/3'-nucleotidase: surE.
* Deoxyuridine <=> Uracil. Deoxyuridine + Orthophosphate <=> Uracil + 2-Deoxy-D-ribose 1-phosphate (R02484, EC 2.4.2.3, 2.4.2.1). Catalysed by uridine phosphorylase: NXY11_00590; purine-nucleoside phosphorylase: NXY11_06070.
* (R)-S-Lactoylglutathione <=> Methylglyoxal. (R)-S-Lactoylglutathione <=> Glutathione + Methylglyoxal (R02530, EC 4.4.1.5). Catalysed by lactoylglutathione lyase: NXY11_16375, NXY11_17665.
* beta-D-Fructose 6-phosphate <=> alpha-D-Glucose 6-phosphate. alpha-D-Glucose 6-phosphate <=> beta-D-Fructose 6-phosphate (R02740, EC 5.3.1.9). Catalysed by glucose-6-phosphate isomerase: NXY11_02520; glucose-6-phosphate isomerase, archaeal: NXY11_02420, NXY11_02430.
* 2-Deoxy-D-ribose 5-phosphate <=> D-Glyceraldehyde 3-phosphate. 2-Deoxy-D-ribose 5-phosphate <=> D-Glyceraldehyde 3-phosphate + Acetaldehyde (R01066, EC 4.1.2.4). Catalysed by deoxyribose-phosphate aldolase: deoC (NXY11_14625), deoC (NXY11_18840), deoC (NXY11_21115).
* 2-Deoxy-D-ribose 5-phosphate <=> Deoxyribose. 2-Deoxy-D-ribose 5-phosphate + ADP <=> Deoxyribose + ATP (R02750, EC 2.7.1.15). Catalysed by ribokinase: rbsK.
* 3-Oxoacyl-[acyl-carrier protein] <=> (3R)-3-Hydroxyacyl-[acyl-carrier protein]. (3R)-3-Hydroxyacyl-[acyl-carrier protein] + NADP+ <=> 3-Oxoacyl-[acyl-carrier protein] + NADPH + H+ (R02767, EC 1.1.1.100). Catalysed by 3-oxoacyl-[acyl-carrier protein] reductase: fabG.
* (3R)-3-Hydroxyacyl-[acyl-carrier protein] <=> trans-2,3-Dehydroacyl-[acyl-carrier protein]. (3R)-3-Hydroxyacyl-[acyl-carrier protein] <=> trans-2,3-Dehydroacyl-[acyl-carrier protein] + H2O (R10208, EC 4.2.1.59). Catalysed by UDP-3-O-[3-hydroxymyristoyl] N-acetylglucosamine deacetylase / 3-hydroxyacyl-[acyl-carrier-protein] dehydratase: NXY11_00660.
* UDP-N-acetylmuramoyl-L-alanine <=> UDP-N-acetylmuramoyl-L-alanyl-D-glutamate. ATP + UDP-N-acetylmuramoyl-L-alanine + D-Glutamate <=> ADP + Orthophosphate + UDP-N-acetylmuramoyl-L-alanyl-D-glutamate (R02783, EC 6.3.2.9). Catalysed by UDP-N-acetylmuramoylalanine--D-glutamate ligase: murD (NXY11_23995).
* UDP-N-acetylmuramoyl-L-alanyl-gamma-D-glutamyl-L-lysine <=> UDPMurNAc(oyl-L-Ala-D-gamma-Glu-L-Lys-D-Ala-D-Ala). ATP + UDP-N-acetylmuramoyl-L-alanyl-gamma-D-glutamyl-L-lysine + D-Alanyl-D-alanine <=> ADP + Orthophosphate + UDPMurNAc(oyl-L-Ala-D-gamma-Glu-L-Lys-D-Ala-D-Ala) (R04573, EC 6.3.2.10). Catalysed by Alr-MurF fusion protein: NXY11_23910; UDP-N-acetylmuramoyl-tripeptide--D-alanyl-D-alanine ligase: NXY11_23640.
* UDPMurNAc(oyl-L-Ala-D-gamma-Glu-L-Lys-D-Ala-D-Ala) <=> MurAc(oyl-L-Ala-D-gamma-Glu-L-Lys-D-Ala-D-Ala)-diphospho-undecaprenol. UDPMurNAc(oyl-L-Ala-D-gamma-Glu-L-Lys-D-Ala-D-Ala) + di-trans,poly-cis-Undecaprenyl phosphate <=> UMP + MurAc(oyl-L-Ala-D-gamma-Glu-L-Lys-D-Ala-D-Ala)-diphospho-undecaprenol (R05629, EC 2.7.8.13). Catalysed by phospho-N-acetylmuramoyl-pentapeptide-transferase: mraY.
* MurAc(oyl-L-Ala-D-gamma-Glu-L-Lys-D-Ala-D-Ala)-diphospho-undecaprenol <=> Undecaprenyl-diphospho-N-acetylmuramoyl-(N-acetylglucosamine)-L-alanyl-gamma-D-glutamyl-L-lysyl-D-alanyl-D-alanine. MurAc(oyl-L-Ala-D-gamma-Glu-L-Lys-D-Ala-D-Ala)-diphospho-undecaprenol + UDP-N-acetyl-alpha-D-glucosamine <=> Undecaprenyl-diphospho-N-acetylmuramoyl-(N-acetylglucosamine)-L-alanyl-gamma-D-glutamyl-L-lysyl-D-alanyl-D-alanine + UDP (R05662, EC 2.4.1.227). Catalysed by UDP-N-acetylglucosamine--N-acetylmuramyl-(pentapeptide) pyrophosphoryl-undecaprenol N-acetylglucosamine transferase: murG.
* XTP <=> Xanthosine 5'-phosphate. XTP + H2O <=> Xanthosine 5'-phosphate + Diphosphate (R02720, EC 3.6.1.66). Catalysed by XTP/dITP diphosphohydrolase: NXY11_21385.
* Pantetheine <=> Pantetheine 4'-phosphate. ATP + Pantetheine <=> ADP + Pantetheine 4'-phosphate (R02971, EC 2.7.1.33). Catalysed by type II pantothenate kinase: coaW.
* UDP-N-acetylmuramoyl-L-alanine <=> UDP-N-acetylmuramate. ATP + UDP-N-acetylmuramate + L-Alanine <=> ADP + Orthophosphate + UDP-N-acetylmuramoyl-L-alanine (R03193, EC 6.3.2.8). Catalysed by UDP-N-acetylmuramate--alanine ligase: murC (NXY11_24010).
* 2-Carboxy-2,5-dihydro-5-oxofuran-2-acetate <=> 2-Oxo-2,3-dihydrofuran-5-acetate. 2-Carboxy-2,5-dihydro-5-oxofuran-2-acetate <=> 2-Oxo-2,3-dihydrofuran-5-acetate + CO2 (R03470, EC 4.1.1.44). Catalysed by 4-carboxymuconolactone decarboxylase: NXY11_05875.
* 3'-AMP <=> Adenosine. 3'-AMP + H2O <=> Adenosine + Orthophosphate (R01562, EC 3.1.3.6). Catalysed by 5'/3'-nucleotidase: surE.
* 3'-UMP <=> Uridine. 3'-UMP + H2O <=> Uridine + Orthophosphate (R01877, EC 3.1.3.6). Catalysed by 5'/3'-nucleotidase: surE.
* Carbamate <=> Carbamoyl phosphate. ATP + Carbamate <=> ADP + Carbamoyl phosphate (R01395, EC 6.3.5.5). Catalysed by carbamoyl-phosphate synthase large subunit: carB; carbamoyl-phosphate synthase small subunit: carA.
* D-Allose 6-phosphate <=> D-Allulose 6-phosphate (R09030, EC 5.3.1.6). Catalysed by ribose 5-phosphate isomerase B: rpiB.
* L-Selenocysteine <=> L-Alanine + Hydrogen selenide. L-Selenocysteine + Reduced acceptor <=> Hydrogen selenide + L-Alanine + Acceptor (R03599, EC 4.4.1.16). Catalysed by cysteine desulfurase / selenocysteine lyase: NXY11_17515.
* Linoleate <=> Phosphatidylcholine. Phosphatidylcholine + H2O <=> 1-Acyl-sn-glycero-3-phosphocholine + Linoleate (R07064, EC 3.1.1.4). Catalysed by phospholipase A1/A2: NXY11_01235.
* Glutaminyl-tRNA <=> L-Glutamine. ATP + L-Glutamine + tRNA(Gln) <=> AMP + Diphosphate + Glutaminyl-tRNA (R03652, EC 6.1.1.18). Catalysed by glutaminyl-tRNA synthetase: NXY11_04970.
* 3'-CMP <=> Cytidine. 3'-CMP + H2O <=> Cytidine + Orthophosphate (R02370, EC 3.1.3.6). Catalysed by 5'/3'-nucleotidase: surE.
* 2-Aminoethylphosphonate <=> Phosphonoacetaldehyde. 2-Aminoethylphosphonate + Pyruvate <=> Phosphonoacetaldehyde + L-Alanine (R04152, EC 2.6.1.37). Catalysed by 2-aminoethylphosphonate-pyruvate transaminase: phnW (NXY11_20510).
* Globoside <=> alpha-D-Galactosyl-(1->4)-beta-D-galactosyl-(1->4)-beta-D-glucosyl-(1<->1)-ceramide. alpha-D-Galactosyl-(1->4)-beta-D-galactosyl-(1->4)-beta-D-glucosyl-(1<->1)-ceramide + N-Acetyl-D-galactosamine <=> Globoside + H2O (R04184, EC 3.2.1.52). Catalysed by hexosaminidase: NXY11_06750, NXY11_07925, NXY11_08690, NXY11_09215, NXY11_10905, NXY11_17575, NXY11_19395, NXY11_20575, NXY11_20675, NXY11_24895, NXY11_25035, NXY11_25420.
* alpha-D-Galactosyl-(1->4)-beta-D-galactosyl-(1->4)-beta-D-glucosyl-(1<->1)-ceramide <=> Lactosylceramide. alpha-D-Galactosyl-(1->4)-beta-D-galactosyl-(1->4)-beta-D-glucosyl-(1<->1)-ceramide + H2O <=> D-Galactose + Lactosylceramide (R03618, EC 3.2.1.22). Catalysed by alpha-galactosidase: NXY11_08735, NXY11_20700, NXY11_22315, NXY11_22320, NXY11_22335.
* N-Acetyl-D-galactosaminyl-(N-acetylneuraminyl)-D-galactosyl-D-glucosylceramide <=> GM3. N-Acetyl-D-galactosaminyl-(N-acetylneuraminyl)-D-galactosyl-D-glucosylceramide + H2O <=> GM3 + N-Acetyl-D-galactosamine (R04586, EC 3.2.1.52). Catalysed by hexosaminidase: NXY11_06750, NXY11_07925, NXY11_08690, NXY11_09215, NXY11_10905, NXY11_17575, NXY11_19395, NXY11_20575, NXY11_20675, NXY11_24895, NXY11_25035, NXY11_25420.
* GM3 <=> Lactosylceramide. Lactosylceramide + N-Acetylneuraminate <=> GM3 + H2O (R03491, EC 3.2.1.18). Catalysed by sialidase-1: NXY11_08215, NXY11_08230.
* L-Selenocystathionine <=> Selenohomocysteine. L-Selenocystathionine + H2O <=> Selenohomocysteine + Ammonia + Pyruvate (R04941, EC 4.4.1.13). Catalysed by cysteine-S-conjugate beta-lyase: NXY11_08080, NXY11_15620.
* Selenohomocysteine <=> L-Selenomethionine. Selenohomocysteine + 5-Methyltetrahydropteroyltri-L-glutamate <=> L-Selenomethionine + Tetrahydropteroyltri-L-glutamate (R09365, EC 2.1.1.13). Catalysed by 5-methyltetrahydrofolate--homocysteine methyltransferase: metH.
* L-Selenomethionine <=> Selenomethionyl-tRNA(Met). ATP + L-Selenomethionine + tRNA(Met) <=> AMP + Diphosphate + Selenomethionyl-tRNA(Met) (R04773, EC 6.1.1.10). Catalysed by methionyl-tRNA synthetase: metG (NXY11_20095).
* GA2 <=> Lactosylceramide. GA2 + H2O <=> Lactosylceramide + N-Acetyl-D-galactosamine (R03492, EC 3.2.1.52). Catalysed by hexosaminidase: NXY11_06750, NXY11_07925, NXY11_08690, NXY11_09215, NXY11_10905, NXY11_17575, NXY11_19395, NXY11_20575, NXY11_20675, NXY11_24895, NXY11_25035, NXY11_25420.
* Guanosine 3'-phosphate <=> Guanosine. Guanosine 3'-phosphate + H2O <=> Guanosine + Orthophosphate (R02148, EC 3.1.3.6). Catalysed by 5'/3'-nucleotidase: surE.
* trans-3-Chloroallyl aldehyde <=> trans-3-Chloro-2-propene-1-ol. trans-3-Chloro-2-propene-1-ol + NAD+ <=> trans-3-Chloroallyl aldehyde + NADH + H+ (R05233, EC 1.1.1.1). Catalysed by alcohol dehydrogenase: NXY11_05965.
* cis-3-Chloroallyl aldehyde <=> cis-3-Chloro-2-propene-1-ol. cis-3-Chloro-2-propene-1-ol + NAD+ <=> cis-3-Chloroallyl aldehyde + NADH + H+ (R05234, EC 1.1.1.1). Catalysed by alcohol dehydrogenase: NXY11_05965.
* L-Allothreonine <=> Glycine. L-Allothreonine <=> Glycine + Acetaldehyde (R06171, EC 4.1.2.48). Catalysed by threonine aldolase: NXY11_02195.
* 1-(1-Alkenyl)-sn-glycero-3-phosphoethanolamine <=> O-1-Alk-1-enyl-2-acyl-sn-glycero-3-phosphoethanolamine. O-1-Alk-1-enyl-2-acyl-sn-glycero-3-phosphoethanolamine + H2O <=> 1-(1-Alkenyl)-sn-glycero-3-phosphoethanolamine + Carboxylate (R07379, EC 3.1.1.4). Catalysed by phospholipase A1/A2: NXY11_01235.
* (R)-Lipoate <=> Lipoyl-AMP. ATP + (R)-Lipoate <=> Diphosphate + Lipoyl-AMP (R07770, EC 6.3.1.20). Catalysed by lipoate---protein ligase: NXY11_07560.
* 1D-chiro-Inositol <=> 1-Keto-D-chiro-inositol. 1D-chiro-Inositol + NAD+ <=> 1-Keto-D-chiro-inositol + NADH + H+ (R09951, EC 1.1.1.369). Catalysed by myo-inositol 2-dehydrogenase / D-chiro-inositol 1-dehydrogenase: NXY11_03980.
* scyllo-Inositol <=> 2,4,6/3,5-Pentahydroxycyclohexanone. scyllo-Inositol + NADP+ <=> 2,4,6/3,5-Pentahydroxycyclohexanone + NADPH + H+ (R09954, EC 1.1.1.-). Catalysed by scyllo-inositol 2-dehydrogenase (NADP+): NXY11_13585.
* Linamarin <=> Acetone cyanohydrin. Linamarin + H2O <=> Acetone cyanohydrin + beta-D-Glucose (R10040, EC 3.2.1.21). Catalysed by beta-glucosidase: NXY11_05155, NXY11_16105, NXY11_16245, NXY11_22725.
* (S)-2-Aminobutanoate <=> 2-Oxobutanoate. (S)-2-Aminobutanoate + 2-Oxoglutarate <=> 2-Oxobutanoate + L-Glutamate (R10991, EC 2.6.1.42). Catalysed by branched-chain amino acid aminotransferase: NXY11_11555.
* (R)-Lipoate <=> Enzyme N6-(lipoyl)lysine. ATP + (R)-Lipoate + [Lipoyl-carrier protein]-L-lysine <=> Protein N6-(lipoyl)lysine + AMP + Diphosphate (R11143, EC 6.3.1.20). Catalysed by lipoate---protein ligase: NXY11_07560.
* H. pylori KDO2-lipid IVA <=> Stearoyl-KDO2-lipid IVA. Octadecanoyl-[acyl-carrier protein] + H. pylori KDO2-lipid IVA <=> Stearoyl-KDO2-lipid IVA + Acyl-carrier protein (R12193, EC 2.3.1.-). Catalysed by Kdo2-lipid IVA lauroyltransferase/acyltransferase: NXY11_00100.
* (R)-Lipoate <=> Lipoylprotein. ATP + (R)-Lipoate + Glycine cleavage system H <=> Lipoylprotein + AMP + Diphosphate (R12433, EC 6.3.1.20). Catalysed by lipoate---protein ligase: NXY11_07560.
* Dihydrolipoate <=> Dihydrolipoyl-AMP. ATP + Dihydrolipoate <=> Dihydrolipoyl-AMP + Diphosphate (R12434). Catalysed by lipoate---protein ligase: NXY11_07560.
* Daidzin <=> Daidzein. Daidzin + H2O <=> Daidzein + beta-D-Glucose (R13051, EC 3.2.1.21). Catalysed by beta-glucosidase: NXY11_05155, NXY11_16105, NXY11_16245, NXY11_22725.
* Acyl-[acyl-carrier protein] + Malonyl-[acyl-carrier protein] <=> 3-Oxoacyl-[acyl-carrier protein] + CO2 + Acyl-carrier protein (R02768, EC 2.3.1.179). Catalysed by 3-oxoacyl-[acyl-carrier-protein] synthase II: fabF.

Other genes on the map
* atpB (NXY11_18590): F0F1 ATP synthase subunit A [K02108]
* atpF (NXY11_18600): F0F1 ATP synthase subunit B [K02109]
* atpE (NXY11_18595): ATP synthase F0 subunit C [K02110]
* atpA (NXY11_18610): F0F1 ATP synthase subunit alpha [K02111; EC 7.1.2.2, 7.2.2.1]
* atpD (NXY11_18575): F0F1 ATP synthase subunit beta [K02112; EC 7.1.2.2, 7.2.2.1]
* NXY11_18605: F0F1 ATP synthase subunit delta [K02113]
* NXY11_18580: F0F1 ATP synthase subunit epsilon [K02114]
* NXY11_18615: F0F1 ATP synthase subunit gamma [K02115]
* NXY11_07895: V-type ATP synthase subunit A [K02117; EC 7.1.2.2, 7.2.2.1]
* NXY11_07890: V-type ATP synthase subunit B [K02118]
* NXY11_07885: V-type ATP synthase subunit D [K02120]
* NXY11_07905: hypothetical protein [K02121]
* NXY11_07880: ATPase [K02123]
* NXY11_07875: ATPase [K02124]
* NXY11_19550: fucose isomerase [K02431; EC 5.1.3.29]
* NXY11_13600: glucosamine-6-phosphate deaminase [K02564; EC 3.5.99.6]
* nagB (NXY11_17370): glucosamine-6-phosphate deaminase [K02564; EC 3.5.99.6]
* NXY11_23980: transpeptidase family protein [K03587; EC 3.4.16.4]
* NXY11_00135: NAD(P)/FAD-dependent oxidoreductase [K03885; EC 1.6.5.9]
* NXY11_04770: transglycosylase domain-containing protein [K05366; EC 2.4.99.28, 3.4.16.4]
* pbpC (NXY11_10715): penicillin-binding protein 1C [K05367; EC 2.4.99.28]
* mrdA (NXY11_14025): penicillin-binding protein 2 [K05515; EC 3.4.16.4]
* NXY11_05745: DoxX family membrane protein [K05908; EC 1.8.5.2]
* dacB (NXY11_24220): D-alanyl-D-alanine carboxypeptidase/D-alanyl-D-alanine-endopeptidase [K07259; EC 3.4.16.4, 3.4.21.-]
* NXY11_12945: DoxX family membrane protein [K16937; EC 1.8.5.2]
* NXY11_26470: DoxX family membrane protein [K16937; EC 1.8.5.2]

Modules complete in this genome
* Valine/isoleucine biosynthesis, pyruvate => valine / 2-oxobutanoate => isoleucine (M00019)
* Serine biosynthesis, glycerate-3P => serine (M00020)
* Cysteine biosynthesis, serine => cysteine (M00021)
* Riboflavin biosynthesis, plants and bacteria, GTP => riboflavin/FMN/FAD (M00125)
* Histidine biosynthesis, PRPP => histidine (M00026)
* Adenine ribonucleotide biosynthesis, IMP => ADP,ATP (M00049)
* Guanine ribonucleotide biosynthesis, IMP => GDP,GTP (M00050)
* De novo pyrimidine biosynthesis, glutamine (+ PRPP) => UMP (M00051)
* Pyrimidine ribonucleotide biosynthesis, UMP => UDP/UTP,CDP/CTP (M00052)
* beta-Oxidation, acyl-CoA synthesis (M00086)
* CMP-KDO biosynthesis, ribulose-5P => CMP-KDO (M00063)
* C1-unit interconversion, prokaryotes (M00140)
* Citrate cycle, second carbon oxidation, 2-oxoglutarate => oxaloacetate (M00011)
* Glycolysis, core module involving three-carbon compounds (M00002)
* Gluconeogenesis, oxaloacetate => fructose-6P (M00003)
* Pentose phosphate pathway (Pentose phosphate cycle) (M00004)
* PRPP biosynthesis, ribose-5P => PRPP (M00005)
* Pentose phosphate pathway, oxidative phase, glucose-6P => ribulose-5P (M00006)
* Glycolysis (Embden-Meyerhof pathway), glucose => pyruvate (M00001)
* NAD biosynthesis, aspartate => quinolinate => NAD (M00115)
* Pantothenate biosynthesis, valine/L-aspartate => pantothenate (M00119)
* Pentose phosphate pathway, non-oxidative phase, fructose-6P => ribose-5P (M00007)
* Proline biosynthesis, glutamate => proline (M00015)
* Coenzyme A biosynthesis, pantothenate => CoA (M00120)
* Cobalamin biosynthesis, cobyrinate a,c-diamide => cobalamin (M00122)
* Isoleucine biosynthesis, pyruvate => 2-oxobutanoate (M00535)
* Glycine cleavage system (M00621)
* Isoleucine biosynthesis, threonine => 2-oxobutanoate => isoleucine (M00570)
* Galacturonate degradation, bacteria, galacturonate => pyruvate + glyceraldehyde-3P (M00631)
* F-type ATPase, prokaryotes and chloroplasts (M00157)
* Phosphate acetyltransferase-acetate kinase pathway, acetyl-CoA => acetate (M00579)
* Leucine biosynthesis, 2-oxoisovalerate => 2-oxoisocaproate (M00432)
* Fatty acid biosynthesis, elongation (M00083)
* Pyruvate oxidation, pyruvate => acetyl-CoA (M00307)
* Phosphatidylethanolamine (PE) biosynthesis, PA => PS => PE (M00093)
* CAM (Crassulacean acid metabolism), light (M00169)
* dTDP-L-Rha biosynthesis, Glc-1P => dTDP-L-Rha (M00793)
* Lipoic acid biosynthesis, plants and bacteria, octanoyl-ACP => dihydrolipoyl-E2/H (M00881)
* UDP-L-FucNAc biosynthesis, UDP-GlcNAc => UDP-L-FucNAc (M00923)
* Proline degradation, proline => glutamate (M00970)
* Proline metabolism (M00972)
* Thiamine biosynthesis, archaea, AIR (+ NAD+) => TMP/TPP (M00896)
* GDP-L-Fuc biosynthesis, GDP-Man => GDP-L-Fuc (M01016)
* UDP-GalNAcA biosynthesis, UDP-GlcNAc => UDP-GalNAcA (M01036)
* UDP-GlcA/GalA biosynthesis, UDP-Glc => UDP-GlcA => UDP-GalA (M00999)
* UDP-ManNAc3NAcA biosynthesis, UDP-GlcNAc => UDP-ManNAc3NAcA (M01035)
* UDP-ManNAcA biosynthesis, UDP-GlcNAc => UDP-ManNAcA (M01014)
* UDP-Galf biosynthesis, UDP-Glc => UDP-Galf (M01004)
* GDP-Man biosynthesis, Man => GDP-Man (M01015)
* GDP-Man biosynthesis, Fru-6P => GDP-Man (M01000)
